Sphingoglycolipid metabolism in Saccharomyces cerevisiae S288C
Subsystem of Model Exported from COBRA Toolbox (hongzhonglu/yeast_GEM_multi_omics_analysis), a genome-scale metabolic model of Saccharomyces cerevisiae S288C. It holds 83 reactions and 3 genes.

reaction | equation | compartment | EC | gene rule | PMID
r_3348: inositolphosphotransferase (PI (1-16:0, 2-16:1) MIPC-A (C24)) | mannosylinositol phosphorylceramide A (C24) + 1-phosphatidyl-1D-myo-inositol (1-16:0, 2-16:1) → inositol phosphomannosylinositol phosphoceramide A (C24) + diglyceride (1-16:0, 2-16:1) | cytoplasm | - | IPT1 | -
r_3349: inositolphosphotransferase (PI (1-16:1, 2-16:1) MIPC-A (C24)) | mannosylinositol phosphorylceramide A (C24) + 1-phosphatidyl-1D-myo-inositol (1-16:1, 2-16:1) → inositol phosphomannosylinositol phosphoceramide A (C24) + diglyceride (1-16:1, 2-16:1) | cytoplasm | - | IPT1 | -
r_3350: inositolphosphotransferase (PI (1-18:0, 2-16:1) MIPC-A (C24)) | mannosylinositol phosphorylceramide A (C24) + 1-phosphatidyl-1D-myo-inositol (1-18:0, 2-16:1) → inositol phosphomannosylinositol phosphoceramide A (C24) + diglyceride (1-18:0, 2-16:1) | cytoplasm | - | IPT1 | -
r_3351: inositolphosphotransferase (PI (1-18:1, 2-16:1) MIPC-A (C24)) | mannosylinositol phosphorylceramide A (C24) + 1-phosphatidyl-1D-myo-inositol (1-18:1, 2-16:1) → inositol phosphomannosylinositol phosphoceramide A (C24) + diglyceride (1-18:1, 2-16:1) | cytoplasm | - | IPT1 | -
r_3352: inositolphosphotransferase (PI (1-16:0, 2-18:1) MIPC-A (C24)) | mannosylinositol phosphorylceramide A (C24) + 1-phosphatidyl-1D-myo-inositol (1-16:0, 2-18:1) → inositol phosphomannosylinositol phosphoceramide A (C24) + diglyceride (1-16:0, 2-18:1) | cytoplasm | - | IPT1 | -
r_3353: inositolphosphotransferase (PI (1-16:1, 2-18:1) MIPC-A (C24)) | mannosylinositol phosphorylceramide A (C24) + 1-phosphatidyl-1D-myo-inositol (1-16:1, 2-18:1) → inositol phosphomannosylinositol phosphoceramide A (C24) + diglyceride (1-16:1, 2-18:1) | cytoplasm | - | IPT1 | -
r_3354: inositolphosphotransferase (PI (1-18:0, 2-18:1) MIPC-A (C24)) | mannosylinositol phosphorylceramide A (C24) + 1-phosphatidyl-1D-myo-inositol (1-18:0, 2-18:1) → inositol phosphomannosylinositol phosphoceramide A (C24) + diglyceride (1-18:0, 2-18:1) | cytoplasm | - | IPT1 | -
r_3355: inositolphosphotransferase (PI (1-18:1, 2-18:1) MIPC-A (C24)) | mannosylinositol phosphorylceramide A (C24) + 1-phosphatidyl-1D-myo-inositol (1-18:1, 2-18:1) → inositol phosphomannosylinositol phosphoceramide A (C24) + diglyceride (1-18:1, 2-18:1) | cytoplasm | - | IPT1 | -
r_3356: inositolphosphotransferase (PI (1-16:0, 2-16:1) MIPC-A (C26)) | mannosylinositol phosphorylceramide A (C26) + 1-phosphatidyl-1D-myo-inositol (1-16:0, 2-16:1) → inositol phosphomannosylinositol phosphoceramide A (C26) + diglyceride (1-16:0, 2-16:1) | cytoplasm | - | IPT1 | -
r_3357: inositolphosphotransferase (PI (1-16:1, 2-16:1) MIPC-A (C26)) | mannosylinositol phosphorylceramide A (C26) + 1-phosphatidyl-1D-myo-inositol (1-16:1, 2-16:1) → inositol phosphomannosylinositol phosphoceramide A (C26) + diglyceride (1-16:1, 2-16:1) | cytoplasm | - | IPT1 | -
r_3358: inositolphosphotransferase (PI (1-18:0, 2-16:1) MIPC-A (C26)) | mannosylinositol phosphorylceramide A (C26) + 1-phosphatidyl-1D-myo-inositol (1-18:0, 2-16:1) → inositol phosphomannosylinositol phosphoceramide A (C26) + diglyceride (1-18:0, 2-16:1) | cytoplasm | - | IPT1 | -
r_3359: inositolphosphotransferase (PI (1-18:1, 2-16:1) MIPC-A (C26)) | mannosylinositol phosphorylceramide A (C26) + 1-phosphatidyl-1D-myo-inositol (1-18:1, 2-16:1) → inositol phosphomannosylinositol phosphoceramide A (C26) + diglyceride (1-18:1, 2-16:1) | cytoplasm | - | IPT1 | -
r_3360: inositolphosphotransferase (PI (1-16:0, 2-18:1) MIPC-A (C26)) | mannosylinositol phosphorylceramide A (C26) + 1-phosphatidyl-1D-myo-inositol (1-16:0, 2-18:1) → inositol phosphomannosylinositol phosphoceramide A (C26) + diglyceride (1-16:0, 2-18:1) | cytoplasm | - | IPT1 | -
r_3361: inositolphosphotransferase (PI (1-16:1, 2-18:1) MIPC-A (C26)) | mannosylinositol phosphorylceramide A (C26) + 1-phosphatidyl-1D-myo-inositol (1-16:1, 2-18:1) → inositol phosphomannosylinositol phosphoceramide A (C26) + diglyceride (1-16:1, 2-18:1) | cytoplasm | - | IPT1 | -
r_3362: inositolphosphotransferase (PI (1-18:0, 2-18:1) MIPC-A (C26)) | mannosylinositol phosphorylceramide A (C26) + 1-phosphatidyl-1D-myo-inositol (1-18:0, 2-18:1) → inositol phosphomannosylinositol phosphoceramide A (C26) + diglyceride (1-18:0, 2-18:1) | cytoplasm | - | IPT1 | -
r_3363: inositolphosphotransferase (PI (1-18:1, 2-18:1) MIPC-A (C26)) | mannosylinositol phosphorylceramide A (C26) + 1-phosphatidyl-1D-myo-inositol (1-18:1, 2-18:1) → inositol phosphomannosylinositol phosphoceramide A (C26) + diglyceride (1-18:1, 2-18:1) | cytoplasm | - | IPT1 | -
r_3364: inositolphosphotransferase (PI (1-16:0, 2-16:1) MIPC-B' (C24)) | mannosylinositol phosphorylceramide B' (C24) + 1-phosphatidyl-1D-myo-inositol (1-16:0, 2-16:1) → inositol phosphomannosylinositol phosphoceramide B' (C24) + diglyceride (1-16:0, 2-16:1) | cytoplasm | - | IPT1 | -
r_3365: inositolphosphotransferase (PI (1-16:1, 2-16:1) MIPC-B' (C24)) | mannosylinositol phosphorylceramide B' (C24) + 1-phosphatidyl-1D-myo-inositol (1-16:1, 2-16:1) → inositol phosphomannosylinositol phosphoceramide B' (C24) + diglyceride (1-16:1, 2-16:1) | cytoplasm | - | IPT1 | -
r_3366: inositolphosphotransferase (PI (1-18:0, 2-16:1) MIPC-B' (C24)) | mannosylinositol phosphorylceramide B' (C24) + 1-phosphatidyl-1D-myo-inositol (1-18:0, 2-16:1) → inositol phosphomannosylinositol phosphoceramide B' (C24) + diglyceride (1-18:0, 2-16:1) | cytoplasm | - | IPT1 | -
r_3367: inositolphosphotransferase (PI (1-18:1, 2-16:1) MIPC-B' (C24)) | mannosylinositol phosphorylceramide B' (C24) + 1-phosphatidyl-1D-myo-inositol (1-18:1, 2-16:1) → inositol phosphomannosylinositol phosphoceramide B' (C24) + diglyceride (1-18:1, 2-16:1) | cytoplasm | - | IPT1 | -
r_3368: inositolphosphotransferase (PI (1-16:0, 2-18:1) MIPC-B' (C24)) | mannosylinositol phosphorylceramide B' (C24) + 1-phosphatidyl-1D-myo-inositol (1-16:0, 2-18:1) → inositol phosphomannosylinositol phosphoceramide B' (C24) + diglyceride (1-16:0, 2-18:1) | cytoplasm | - | IPT1 | -
r_3369: inositolphosphotransferase (PI (1-16:1, 2-18:1) MIPC-B' (C24)) | mannosylinositol phosphorylceramide B' (C24) + 1-phosphatidyl-1D-myo-inositol (1-16:1, 2-18:1) → inositol phosphomannosylinositol phosphoceramide B' (C24) + diglyceride (1-16:1, 2-18:1) | cytoplasm | - | IPT1 | -
r_3370: inositolphosphotransferase (PI (1-18:0, 2-18:1) MIPC-B' (C24)) | mannosylinositol phosphorylceramide B' (C24) + 1-phosphatidyl-1D-myo-inositol (1-18:0, 2-18:1) → inositol phosphomannosylinositol phosphoceramide B' (C24) + diglyceride (1-18:0, 2-18:1) | cytoplasm | - | IPT1 | -
r_3371: inositolphosphotransferase (PI (1-18:1, 2-18:1) MIPC-B' (C24)) | mannosylinositol phosphorylceramide B' (C24) + 1-phosphatidyl-1D-myo-inositol (1-18:1, 2-18:1) → inositol phosphomannosylinositol phosphoceramide B' (C24) + diglyceride (1-18:1, 2-18:1) | cytoplasm | - | IPT1 | -
r_3372: inositolphosphotransferase (PI (1-16:0, 2-16:1) MIPC-B' (C26)) | mannosylinositol phosphorylceramide B' (C26) + 1-phosphatidyl-1D-myo-inositol (1-16:0, 2-16:1) → inositol phosphomannosylinositol phosphoceramide B' (C26) + diglyceride (1-16:0, 2-16:1) | cytoplasm | - | IPT1 | -
r_3373: inositolphosphotransferase (PI (1-16:1, 2-16:1) MIPC-B' (C26)) | mannosylinositol phosphorylceramide B' (C26) + 1-phosphatidyl-1D-myo-inositol (1-16:1, 2-16:1) → inositol phosphomannosylinositol phosphoceramide B' (C26) + diglyceride (1-16:1, 2-16:1) | cytoplasm | - | IPT1 | -
r_3374: inositolphosphotransferase (PI (1-18:0, 2-16:1) MIPC-B' (C26)) | mannosylinositol phosphorylceramide B' (C26) + 1-phosphatidyl-1D-myo-inositol (1-18:0, 2-16:1) → inositol phosphomannosylinositol phosphoceramide B' (C26) + diglyceride (1-18:0, 2-16:1) | cytoplasm | - | IPT1 | -
r_3375: inositolphosphotransferase (PI (1-18:1, 2-16:1) MIPC-B' (C26)) | mannosylinositol phosphorylceramide B' (C26) + 1-phosphatidyl-1D-myo-inositol (1-18:1, 2-16:1) → inositol phosphomannosylinositol phosphoceramide B' (C26) + diglyceride (1-18:1, 2-16:1) | cytoplasm | - | IPT1 | -
r_3376: inositolphosphotransferase (PI (1-16:0, 2-18:1) MIPC-B' (C26)) | mannosylinositol phosphorylceramide B' (C26) + 1-phosphatidyl-1D-myo-inositol (1-16:0, 2-18:1) → inositol phosphomannosylinositol phosphoceramide B' (C26) + diglyceride (1-16:0, 2-18:1) | cytoplasm | - | IPT1 | -
r_3377: inositolphosphotransferase (PI (1-16:1, 2-18:1) MIPC-B' (C26)) | mannosylinositol phosphorylceramide B' (C26) + 1-phosphatidyl-1D-myo-inositol (1-16:1, 2-18:1) → inositol phosphomannosylinositol phosphoceramide B' (C26) + diglyceride (1-16:1, 2-18:1) | cytoplasm | - | IPT1 | -
r_3378: inositolphosphotransferase (PI (1-18:0, 2-18:1) MIPC-B' (C26)) | mannosylinositol phosphorylceramide B' (C26) + 1-phosphatidyl-1D-myo-inositol (1-18:0, 2-18:1) → inositol phosphomannosylinositol phosphoceramide B' (C26) + diglyceride (1-18:0, 2-18:1) | cytoplasm | - | IPT1 | -
r_3379: inositolphosphotransferase (PI (1-18:1, 2-18:1) MIPC-B' (C26)) | mannosylinositol phosphorylceramide B' (C26) + 1-phosphatidyl-1D-myo-inositol (1-18:1, 2-18:1) → inositol phosphomannosylinositol phosphoceramide B' (C26) + diglyceride (1-18:1, 2-18:1) | cytoplasm | - | IPT1 | -
r_3380: inositolphosphotransferase (PI (1-16:0, 2-16:1) MIPC-B (C24)) | mannosylinositol phosphorylceramide B (C24) + 1-phosphatidyl-1D-myo-inositol (1-16:0, 2-16:1) → inositol phosphomannosylinositol phosphoceramide B (C24) + diglyceride (1-16:0, 2-16:1) | cytoplasm | - | IPT1 | -
r_3381: inositolphosphotransferase (PI (1-16:1, 2-16:1) MIPC-B (C24)) | mannosylinositol phosphorylceramide B (C24) + 1-phosphatidyl-1D-myo-inositol (1-16:1, 2-16:1) → inositol phosphomannosylinositol phosphoceramide B (C24) + diglyceride (1-16:1, 2-16:1) | cytoplasm | - | IPT1 | -
r_3382: inositolphosphotransferase (PI (1-18:0, 2-16:1) MIPC-B (C24)) | mannosylinositol phosphorylceramide B (C24) + 1-phosphatidyl-1D-myo-inositol (1-18:0, 2-16:1) → inositol phosphomannosylinositol phosphoceramide B (C24) + diglyceride (1-18:0, 2-16:1) | cytoplasm | - | IPT1 | -
r_3383: inositolphosphotransferase (PI (1-18:1, 2-16:1) MIPC-B (C24)) | mannosylinositol phosphorylceramide B (C24) + 1-phosphatidyl-1D-myo-inositol (1-18:1, 2-16:1) → inositol phosphomannosylinositol phosphoceramide B (C24) + diglyceride (1-18:1, 2-16:1) | cytoplasm | - | IPT1 | -
r_3384: inositolphosphotransferase (PI (1-16:0, 2-18:1) MIPC-B (C24)) | mannosylinositol phosphorylceramide B (C24) + 1-phosphatidyl-1D-myo-inositol (1-16:0, 2-18:1) → inositol phosphomannosylinositol phosphoceramide B (C24) + diglyceride (1-16:0, 2-18:1) | cytoplasm | - | IPT1 | -
r_3385: inositolphosphotransferase (PI (1-16:1, 2-18:1) MIPC-B (C24)) | mannosylinositol phosphorylceramide B (C24) + 1-phosphatidyl-1D-myo-inositol (1-16:1, 2-18:1) → inositol phosphomannosylinositol phosphoceramide B (C24) + diglyceride (1-16:1, 2-18:1) | cytoplasm | - | IPT1 | -
r_3386: inositolphosphotransferase (PI (1-18:0, 2-18:1) MIPC-B (C24)) | mannosylinositol phosphorylceramide B (C24) + 1-phosphatidyl-1D-myo-inositol (1-18:0, 2-18:1) → inositol phosphomannosylinositol phosphoceramide B (C24) + diglyceride (1-18:0, 2-18:1) | cytoplasm | - | IPT1 | -
r_3387: inositolphosphotransferase (PI (1-18:1, 2-18:1) MIPC-B (C24)) | mannosylinositol phosphorylceramide B (C24) + 1-phosphatidyl-1D-myo-inositol (1-18:1, 2-18:1) → inositol phosphomannosylinositol phosphoceramide B (C24) + diglyceride (1-18:1, 2-18:1) | cytoplasm | - | IPT1 | -
r_3388: inositolphosphotransferase (PI (1-16:0, 2-16:1) MIPC-B (C26)) | mannosylinositol phosphorylceramide B (C26) + 1-phosphatidyl-1D-myo-inositol (1-16:0, 2-16:1) → inositol phosphomannosylinositol phosphoceramide B (C26) + diglyceride (1-16:0, 2-16:1) | cytoplasm | - | IPT1 | -
r_3389: inositolphosphotransferase (PI (1-16:1, 2-16:1) MIPC-B (C26)) | mannosylinositol phosphorylceramide B (C26) + 1-phosphatidyl-1D-myo-inositol (1-16:1, 2-16:1) → inositol phosphomannosylinositol phosphoceramide B (C26) + diglyceride (1-16:1, 2-16:1) | cytoplasm | - | IPT1 | -
r_3390: inositolphosphotransferase (PI (1-18:0, 2-16:1) MIPC-B (C26)) | mannosylinositol phosphorylceramide B (C26) + 1-phosphatidyl-1D-myo-inositol (1-18:0, 2-16:1) → inositol phosphomannosylinositol phosphoceramide B (C26) + diglyceride (1-18:0, 2-16:1) | cytoplasm | - | IPT1 | -
r_3391: inositolphosphotransferase (PI (1-18:1, 2-16:1) MIPC-B (C26)) | mannosylinositol phosphorylceramide B (C26) + 1-phosphatidyl-1D-myo-inositol (1-18:1, 2-16:1) → inositol phosphomannosylinositol phosphoceramide B (C26) + diglyceride (1-18:1, 2-16:1) | cytoplasm | - | IPT1 | -
r_3392: inositolphosphotransferase (PI (1-16:0, 2-18:1) MIPC-B (C26)) | mannosylinositol phosphorylceramide B (C26) + 1-phosphatidyl-1D-myo-inositol (1-16:0, 2-18:1) → inositol phosphomannosylinositol phosphoceramide B (C26) + diglyceride (1-16:0, 2-18:1) | cytoplasm | - | IPT1 | -
r_3393: inositolphosphotransferase (PI (1-16:1, 2-18:1) MIPC-B (C26)) | mannosylinositol phosphorylceramide B (C26) + 1-phosphatidyl-1D-myo-inositol (1-16:1, 2-18:1) → inositol phosphomannosylinositol phosphoceramide B (C26) + diglyceride (1-16:1, 2-18:1) | cytoplasm | - | IPT1 | -
r_3394: inositolphosphotransferase (PI (1-18:0, 2-18:1) MIPC-B (C26)) | mannosylinositol phosphorylceramide B (C26) + 1-phosphatidyl-1D-myo-inositol (1-18:0, 2-18:1) → inositol phosphomannosylinositol phosphoceramide B (C26) + diglyceride (1-18:0, 2-18:1) | cytoplasm | - | IPT1 | -
r_3395: inositolphosphotransferase (PI (1-18:1, 2-18:1) MIPC-B (C26)) | mannosylinositol phosphorylceramide B (C26) + 1-phosphatidyl-1D-myo-inositol (1-18:1, 2-18:1) → inositol phosphomannosylinositol phosphoceramide B (C26) + diglyceride (1-18:1, 2-18:1) | cytoplasm | - | IPT1 | -
r_3396: inositolphosphotransferase (PI (1-16:0, 2-16:1) MIPC-C (C24)) | mannosylinositol phosphorylceramide C (C24) + 1-phosphatidyl-1D-myo-inositol (1-16:0, 2-16:1) → inositol phosphomannosylinositol phosphoceramide C (C24) + diglyceride (1-16:0, 2-16:1) | cytoplasm | - | IPT1 | -
r_3397: inositolphosphotransferase (PI (1-16:1, 2-16:1) MIPC-C (C24)) | mannosylinositol phosphorylceramide C (C24) + 1-phosphatidyl-1D-myo-inositol (1-16:1, 2-16:1) → inositol phosphomannosylinositol phosphoceramide C (C24) + diglyceride (1-16:1, 2-16:1) | cytoplasm | - | IPT1 | -
r_3398: inositolphosphotransferase (PI (1-18:0, 2-16:1) MIPC-C (C24)) | mannosylinositol phosphorylceramide C (C24) + 1-phosphatidyl-1D-myo-inositol (1-18:0, 2-16:1) → inositol phosphomannosylinositol phosphoceramide C (C24) + diglyceride (1-18:0, 2-16:1) | cytoplasm | - | IPT1 | -
r_3399: inositolphosphotransferase (PI (1-18:1, 2-16:1) MIPC-C (C24)) | mannosylinositol phosphorylceramide C (C24) + 1-phosphatidyl-1D-myo-inositol (1-18:1, 2-16:1) → inositol phosphomannosylinositol phosphoceramide C (C24) + diglyceride (1-18:1, 2-16:1) | cytoplasm | - | IPT1 | -
r_3400: inositolphosphotransferase (PI (1-16:0, 2-18:1) MIPC-C (C24)) | mannosylinositol phosphorylceramide C (C24) + 1-phosphatidyl-1D-myo-inositol (1-16:0, 2-18:1) → inositol phosphomannosylinositol phosphoceramide C (C24) + diglyceride (1-16:0, 2-18:1) | cytoplasm | - | IPT1 | -
r_3401: inositolphosphotransferase (PI (1-16:1, 2-18:1) MIPC-C (C24)) | mannosylinositol phosphorylceramide C (C24) + 1-phosphatidyl-1D-myo-inositol (1-16:1, 2-18:1) → inositol phosphomannosylinositol phosphoceramide C (C24) + diglyceride (1-16:1, 2-18:1) | cytoplasm | - | IPT1 | -
r_3402: inositolphosphotransferase (PI (1-18:0, 2-18:1) MIPC-C (C24)) | mannosylinositol phosphorylceramide C (C24) + 1-phosphatidyl-1D-myo-inositol (1-18:0, 2-18:1) → inositol phosphomannosylinositol phosphoceramide C (C24) + diglyceride (1-18:0, 2-18:1) | cytoplasm | - | IPT1 | -
r_3403: inositolphosphotransferase (PI (1-18:1, 2-18:1) MIPC-C (C24)) | mannosylinositol phosphorylceramide C (C24) + 1-phosphatidyl-1D-myo-inositol (1-18:1, 2-18:1) → inositol phosphomannosylinositol phosphoceramide C (C24) + diglyceride (1-18:1, 2-18:1) | cytoplasm | - | IPT1 | -
r_3404: inositolphosphotransferase (PI (1-16:0, 2-16:1) MIPC-C (C26)) | mannosylinositol phosphorylceramide C (C26) + 1-phosphatidyl-1D-myo-inositol (1-16:0, 2-16:1) → inositol phosphomannosylinositol phosphoceramide C (C26) + diglyceride (1-16:0, 2-16:1) | cytoplasm | - | IPT1 | -
r_3405: inositolphosphotransferase (PI (1-16:1, 2-16:1) MIPC-C (C26)) | mannosylinositol phosphorylceramide C (C26) + 1-phosphatidyl-1D-myo-inositol (1-16:1, 2-16:1) → inositol phosphomannosylinositol phosphoceramide C (C26) + diglyceride (1-16:1, 2-16:1) | cytoplasm | - | IPT1 | -
r_3406: inositolphosphotransferase (PI (1-18:0, 2-16:1) MIPC-C (C26)) | mannosylinositol phosphorylceramide C (C26) + 1-phosphatidyl-1D-myo-inositol (1-18:0, 2-16:1) → inositol phosphomannosylinositol phosphoceramide C (C26) + diglyceride (1-18:0, 2-16:1) | cytoplasm | - | IPT1 | -
r_3407: inositolphosphotransferase (PI (1-18:1, 2-16:1) MIPC-C (C26)) | mannosylinositol phosphorylceramide C (C26) + 1-phosphatidyl-1D-myo-inositol (1-18:1, 2-16:1) → inositol phosphomannosylinositol phosphoceramide C (C26) + diglyceride (1-18:1, 2-16:1) | cytoplasm | - | IPT1 | -
r_3408: inositolphosphotransferase (PI (1-16:0, 2-18:1) MIPC-C (C26)) | mannosylinositol phosphorylceramide C (C26) + 1-phosphatidyl-1D-myo-inositol (1-16:0, 2-18:1) → inositol phosphomannosylinositol phosphoceramide C (C26) + diglyceride (1-16:0, 2-18:1) | cytoplasm | - | IPT1 | -
r_3409: inositolphosphotransferase (PI (1-16:1, 2-18:1) MIPC-C (C26)) | mannosylinositol phosphorylceramide C (C26) + 1-phosphatidyl-1D-myo-inositol (1-16:1, 2-18:1) → inositol phosphomannosylinositol phosphoceramide C (C26) + diglyceride (1-16:1, 2-18:1) | cytoplasm | - | IPT1 | -
r_3410: inositolphosphotransferase (PI (1-18:0, 2-18:1) MIPC-C (C26)) | mannosylinositol phosphorylceramide C (C26) + 1-phosphatidyl-1D-myo-inositol (1-18:0, 2-18:1) → inositol phosphomannosylinositol phosphoceramide C (C26) + diglyceride (1-18:0, 2-18:1) | cytoplasm | - | IPT1 | -
r_3411: inositolphosphotransferase (PI (1-18:1, 2-18:1) MIPC-C (C26)) | mannosylinositol phosphorylceramide C (C26) + 1-phosphatidyl-1D-myo-inositol (1-18:1, 2-18:1) → inositol phosphomannosylinositol phosphoceramide C (C26) + diglyceride (1-18:1, 2-18:1) | cytoplasm | - | IPT1 | -
r_3412: inositolphosphotransferase (PI (1-16:0, 2-16:1) MIPC-D (C24)) | mannosylinositol phosphorylceramide D (C24) + 1-phosphatidyl-1D-myo-inositol (1-16:0, 2-16:1) → inositol phosphomannosylinositol phosphoceramide D (C24) + diglyceride (1-16:0, 2-16:1) | cytoplasm | - | IPT1 | -
r_3413: inositolphosphotransferase (PI (1-16:1, 2-16:1) MIPC-D (C24)) | mannosylinositol phosphorylceramide D (C24) + 1-phosphatidyl-1D-myo-inositol (1-16:1, 2-16:1) → inositol phosphomannosylinositol phosphoceramide D (C24) + diglyceride (1-16:1, 2-16:1) | cytoplasm | - | IPT1 | -
r_3414: inositolphosphotransferase (PI (1-18:0, 2-16:1) MIPC-D (C24)) | mannosylinositol phosphorylceramide D (C24) + 1-phosphatidyl-1D-myo-inositol (1-18:0, 2-16:1) → inositol phosphomannosylinositol phosphoceramide D (C24) + diglyceride (1-18:0, 2-16:1) | cytoplasm | - | IPT1 | -
r_3415: inositolphosphotransferase (PI (1-18:1, 2-16:1) MIPC-D (C24)) | mannosylinositol phosphorylceramide D (C24) + 1-phosphatidyl-1D-myo-inositol (1-18:1, 2-16:1) → inositol phosphomannosylinositol phosphoceramide D (C24) + diglyceride (1-18:1, 2-16:1) | cytoplasm | - | IPT1 | -
r_3416: inositolphosphotransferase (PI (1-16:0, 2-18:1) MIPC-D (C24)) | mannosylinositol phosphorylceramide D (C24) + 1-phosphatidyl-1D-myo-inositol (1-16:0, 2-18:1) → inositol phosphomannosylinositol phosphoceramide D (C24) + diglyceride (1-16:0, 2-18:1) | cytoplasm | - | IPT1 | -
r_3417: inositolphosphotransferase (PI (1-16:1, 2-18:1) MIPC-D (C24)) | mannosylinositol phosphorylceramide D (C24) + 1-phosphatidyl-1D-myo-inositol (1-16:1, 2-18:1) → inositol phosphomannosylinositol phosphoceramide D (C24) + diglyceride (1-16:1, 2-18:1) | cytoplasm | - | IPT1 | -
r_3418: inositolphosphotransferase (PI (1-18:0, 2-18:1) MIPC-D (C24)) | mannosylinositol phosphorylceramide D (C24) + 1-phosphatidyl-1D-myo-inositol (1-18:0, 2-18:1) → inositol phosphomannosylinositol phosphoceramide D (C24) + diglyceride (1-18:0, 2-18:1) | cytoplasm | - | IPT1 | -
r_3419: inositolphosphotransferase (PI (1-18:1, 2-18:1) MIPC-D (C24)) | mannosylinositol phosphorylceramide D (C24) + 1-phosphatidyl-1D-myo-inositol (1-18:1, 2-18:1) → inositol phosphomannosylinositol phosphoceramide D (C24) + diglyceride (1-18:1, 2-18:1) | cytoplasm | - | IPT1 | -
r_3420: inositolphosphotransferase (PI (1-16:0, 2-16:1) MIPC-D (C26)) | mannosylinositol phosphorylceramide D (C26) + 1-phosphatidyl-1D-myo-inositol (1-16:0, 2-16:1) → inositol phosphomannosylinositol phosphoceramide D (C26) + diglyceride (1-16:0, 2-16:1) | cytoplasm | - | IPT1 | -
r_3421: inositolphosphotransferase (PI (1-16:1, 2-16:1) MIPC-D (C26)) | mannosylinositol phosphorylceramide D (C26) + 1-phosphatidyl-1D-myo-inositol (1-16:1, 2-16:1) → inositol phosphomannosylinositol phosphoceramide D (C26) + diglyceride (1-16:1, 2-16:1) | cytoplasm | - | IPT1 | -
r_3422: inositolphosphotransferase (PI (1-18:0, 2-16:1) MIPC-D (C26)) | mannosylinositol phosphorylceramide D (C26) + 1-phosphatidyl-1D-myo-inositol (1-18:0, 2-16:1) → inositol phosphomannosylinositol phosphoceramide D (C26) + diglyceride (1-18:0, 2-16:1) | cytoplasm | - | IPT1 | -
r_3423: inositolphosphotransferase (PI (1-18:1, 2-16:1) MIPC-D (C26)) | mannosylinositol phosphorylceramide D (C26) + 1-phosphatidyl-1D-myo-inositol (1-18:1, 2-16:1) → inositol phosphomannosylinositol phosphoceramide D (C26) + diglyceride (1-18:1, 2-16:1) | cytoplasm | - | IPT1 | -
r_3424: inositolphosphotransferase (PI (1-16:0, 2-18:1) MIPC-D (C26)) | mannosylinositol phosphorylceramide D (C26) + 1-phosphatidyl-1D-myo-inositol (1-16:0, 2-18:1) → inositol phosphomannosylinositol phosphoceramide D (C26) + diglyceride (1-16:0, 2-18:1) | cytoplasm | - | IPT1 | -
r_3425: inositolphosphotransferase (PI (1-16:1, 2-18:1) MIPC-D (C26)) | mannosylinositol phosphorylceramide D (C26) + 1-phosphatidyl-1D-myo-inositol (1-16:1, 2-18:1) → inositol phosphomannosylinositol phosphoceramide D (C26) + diglyceride (1-16:1, 2-18:1) | cytoplasm | - | IPT1 | -
r_3426: inositolphosphotransferase (PI (1-18:0, 2-18:1) MIPC-D (C26)) | mannosylinositol phosphorylceramide D (C26) + 1-phosphatidyl-1D-myo-inositol (1-18:0, 2-18:1) → inositol phosphomannosylinositol phosphoceramide D (C26) + diglyceride (1-18:0, 2-18:1) | cytoplasm | - | IPT1 | -
r_3427: inositolphosphotransferase (PI (1-18:1, 2-18:1) MIPC-D (C26)) | mannosylinositol phosphorylceramide D (C26) + 1-phosphatidyl-1D-myo-inositol (1-18:1, 2-18:1) → inositol phosphomannosylinositol phosphoceramide D (C26) + diglyceride (1-18:1, 2-18:1) | cytoplasm | - | IPT1 | -
r_3433: IPC synthase (PI (1-16:1, 2-18:1) ceramide-1 (C24)) | ceramide-1 (C24) + 1-phosphatidyl-1D-myo-inositol (1-16:1, 2-18:1) → inositol-P-ceramide A (C24) + diglyceride (1-16:1, 2-18:1) | cytoplasm | - | KEI1 and AUR1 | -
r_3443: IPC synthase (PI (1-18:1, 2-18:1) ceramide-1 (C26)) | ceramide-1 (C26) + 1-phosphatidyl-1D-myo-inositol (1-18:1, 2-18:1) → inositol-P-ceramide A (C26) + diglyceride (1-18:1, 2-18:1) | cytoplasm | - | KEI1 and AUR1 | -
r_3486: IPC synthase (PI (1-18:0, 2-16:1) ceramide-3 (C26)) | ceramide-3 (C26) + 1-phosphatidyl-1D-myo-inositol (1-18:0, 2-16:1) → inositol-P-ceramide C (C26) + diglyceride (1-18:0, 2-16:1) | cytoplasm | - | KEI1 and AUR1 | -